A KEGG organism pathway
Organism: Bordetella genomosp. 8 (Prokaryotes > Bacteria > Betaproteobacteria > Bordetella) (part 2 of 2)
Projected from a reference pathway through KEGG orthologs, so not all of it need apply to this organism.

Reaction sequence 13 (genes listed for only part of it)
1. GTP => 2,5-Diamino-6-(5-phospho-D-ribosylamino)pyrimidin-4(3H)-one. GTP + 4 H2O <=> Formate + 2,5-Diamino-6-(5-phospho-D-ribosylamino)pyrimidin-4(3H)-one + 2 Orthophosphate (R00425, EC 3.5.4.25). Catalysed by 3,4-dihydroxy 2-butanone 4-phosphate synthase / GTP cyclohydrolase II: CAL12_02960.
2. 2,5-Diamino-6-(5-phospho-D-ribosylamino)pyrimidin-4(3H)-one => 5-Amino-6-(5'-phosphoribosylamino)uracil. 2,5-Diamino-6-(5-phospho-D-ribosylamino)pyrimidin-4(3H)-one + H2O <=> 5-Amino-6-(5'-phosphoribosylamino)uracil + Ammonia (R03459, EC 3.5.4.26). Catalysed by diaminohydroxyphosphoribosylaminopyrimidine deaminase / 5-amino-6-(5-phosphoribosylamino)uracil reductase: CAL12_24695.
3. 5-Amino-6-(5'-phosphoribosylamino)uracil => 5-Amino-6-(5'-phospho-D-ribitylamino)uracil. 5-Amino-6-(5'-phospho-D-ribitylamino)uracil + NADP+ <=> 5-Amino-6-(5'-phosphoribosylamino)uracil + NADPH + H+ (R03458, EC 1.1.1.193). Catalysed by diaminohydroxyphosphoribosylaminopyrimidine deaminase / 5-amino-6-(5-phosphoribosylamino)uracil reductase: CAL12_24695.
4. 5-Amino-6-(5'-phospho-D-ribitylamino)uracil => 5-Amino-6-(1-D-ribitylamino)uracil. Reaction R07280. No gene is listed for this step.
5. New starting compound: D-Ribulose 5-phosphate => L-3,4-Dihydroxybutan-2-one 4-phosphate. D-Ribulose 5-phosphate <=> L-3,4-Dihydroxybutan-2-one 4-phosphate + Formate (R07281, EC 4.1.99.12). Catalysed by 3,4-dihydroxy 2-butanone 4-phosphate synthase: CAL12_00430; 3,4-dihydroxy 2-butanone 4-phosphate synthase / GTP cyclohydrolase II: CAL12_02960.
6. 5-Amino-6-(1-D-ribitylamino)uracil + L-3,4-Dihydroxybutan-2-one 4-phosphate => 6,7-Dimethyl-8-(D-ribityl)lumazine. 5-Amino-6-(1-D-ribitylamino)uracil + L-3,4-Dihydroxybutan-2-one 4-phosphate <=> 6,7-Dimethyl-8-(D-ribityl)lumazine + 2 H2O + Orthophosphate (R04457, EC 2.5.1.78). Catalysed by 6,7-dimethyl-8-ribityllumazine synthase: CAL12_02965.
7. 6,7-Dimethyl-8-(D-ribityl)lumazine => Riboflavin. 2 6,7-Dimethyl-8-(D-ribityl)lumazine <=> Riboflavin + 5-Amino-6-(1-D-ribitylamino)uracil (R00066, EC 2.5.1.9). Catalysed by riboflavin synthase: CAL12_24690.
8. Riboflavin => FMN. ATP + Riboflavin <=> ADP + FMN (R00549, EC 2.7.1.26). Catalysed by riboflavin kinase / FMN adenylyltransferase: CAL12_17285.
9. FMN => FAD. ATP + FMN <=> Diphosphate + FAD (R00161, EC 2.7.7.2). Catalysed by riboflavin kinase / FMN adenylyltransferase: CAL12_17285.

Reaction sequence 14
1. L-Glutamine => Carbamoyl phosphate. 2 ATP + L-Glutamine + HCO3- + H2O <=> 2 ADP + Orthophosphate + L-Glutamate + Carbamoyl phosphate (R00575, EC 6.3.5.5). Catalysed by carbamoyl-phosphate synthase large subunit: carB (CAL12_06505); carbamoyl-phosphate synthase small subunit: CAL12_06500.
2. Carbamoyl phosphate => N-Carbamoyl-L-aspartate. Carbamoyl phosphate + L-Aspartate <=> Orthophosphate + N-Carbamoyl-L-aspartate (R01397, EC 2.1.3.2). Catalysed by aspartate carbamoyltransferase catalytic subunit: CAL12_09440.
3. N-Carbamoyl-L-aspartate => (S)-Dihydroorotate. (S)-Dihydroorotate + H2O <=> N-Carbamoyl-L-aspartate (R01993, EC 3.5.2.3). Catalysed by dihydroorotase: CAL12_22475.
4. (S)-Dihydroorotate => Orotate. (S)-Dihydroorotate + Quinone <=> Orotate + Hydroquinone (R01868, EC 1.3.5.2). Catalysed by dihydroorotate dehydrogenase: CAL12_05765.
5. Orotate + 5-Phospho-alpha-D-ribose 1-diphosphate => Orotidine 5'-phosphate. Orotidine 5'-phosphate + Diphosphate <=> Orotate + 5-Phospho-alpha-D-ribose 1-diphosphate (R01870, EC 2.4.2.10). Catalysed by orotate phosphoribosyltransferase: CAL12_25325.
6. Orotidine 5'-phosphate => UMP. Orotidine 5'-phosphate <=> UMP + CO2 (R00965, EC 4.1.1.23). Catalysed by orotidine-5'-phosphate decarboxylase: CAL12_02990.

Reaction sequence 15 (genes listed for only part of it)
1. Sulfur-carrier protein => Adenylyl-[sulfur-carrier protein]. Reaction R07459. No gene is listed for this step.
2. Adenylyl-[sulfur-carrier protein] => Thiocarboxy-[sulfur-carrier protein]. Reaction R07461. No gene is listed for this step.
3. New starting compound: L-Tyrosine => Iminoglycine. Reaction R10246. No gene is listed for this step.
4. 1-Deoxy-D-xylulose 5-phosphate + Iminoglycine + Thiocarboxy-[sulfur-carrier protein] => 2-[(2R,5Z)-2-Carboxy-4-methylthiazol-5(2H)-ylidene]ethyl phosphate. 1-Deoxy-D-xylulose 5-phosphate + Iminoglycine + Thiocarboxy-[sulfur-carrier protein] <=> 2-[(2R,5Z)-2-Carboxy-4-methylthiazol-5(2H)-ylidene]ethyl phosphate + Sulfur-carrier protein + 2 H2O (R10247, EC 2.8.1.10). Catalysed by thiazole synthase: CAL12_25555.
5. 2-[(2R,5Z)-2-Carboxy-4-methylthiazol-5(2H)-ylidene]ethyl phosphate => 2-(2-Carboxy-4-methylthiazol-5-yl)ethyl phosphate. Reaction R09977. No gene is listed for this step.
6. New starting compound: Aminoimidazole ribotide => 4-Amino-2-methyl-5-(phosphooxymethyl)pyrimidine. Aminoimidazole ribotide + S-Adenosyl-L-methionine <=> 4-Amino-2-methyl-5-(phosphooxymethyl)pyrimidine + 5'-Deoxyadenosine + L-Methionine + Formate + CO (R03472, EC 4.1.99.17). Catalysed by phosphomethylpyrimidine synthase: CAL12_25460.
7. 4-Amino-2-methyl-5-(phosphooxymethyl)pyrimidine => 4-Amino-5-hydroxymethyl-2-methylpyrimidine diphosphate. ATP + 4-Amino-2-methyl-5-(phosphooxymethyl)pyrimidine <=> ADP + 4-Amino-5-hydroxymethyl-2-methylpyrimidine diphosphate (R04509, EC 2.7.4.7). Catalysed by hydroxymethylpyrimidine/phosphomethylpyrimidine kinase: CAL12_24970, CAL12_25560.
8. 4-Amino-5-hydroxymethyl-2-methylpyrimidine diphosphate + 2-(2-Carboxy-4-methylthiazol-5-yl)ethyl phosphate => Thiamin monophosphate. 4-Amino-5-hydroxymethyl-2-methylpyrimidine diphosphate + 2-(2-Carboxy-4-methylthiazol-5-yl)ethyl phosphate <=> Thiamin monophosphate + Diphosphate + CO2 (R10712, EC 2.5.1.3). Catalysed by thiamine-phosphate pyrophosphorylase: CAL12_24975.
9. Thiamin monophosphate => Thiamin diphosphate. ATP + Thiamin monophosphate <=> ADP + Thiamin diphosphate (R00617, EC 2.7.4.16). Catalysed by thiamine-monophosphate kinase: CAL12_02975.

Reaction sequence 16 (genes listed for only part of it)
1. L-Aspartate => Iminoaspartate. L-Aspartate + NAD+ <=> Iminoaspartate + NADH + H+ (R07410, EC 1.4.1.21). Catalysed by aspartate dehydrogenase: CAL12_15670, CAL12_20595. Alternatively: L-Aspartate + NADP+ <=> Iminoaspartate + NADPH + H+ (R07407, EC 1.4.1.21). Catalysed by aspartate dehydrogenase: CAL12_15670, CAL12_20595.
2. Iminoaspartate => Quinolinate. Reaction R04292. No gene is listed for this step.
3. Quinolinate => Nicotinate D-ribonucleotide. Nicotinate D-ribonucleotide + Diphosphate + CO2 <=> Quinolinate + 5-Phospho-alpha-D-ribose 1-diphosphate (R03348, EC 2.4.2.19). Catalysed by nicotinate-nucleotide pyrophosphorylase (carboxylating): CAL12_24265.
4. Nicotinate D-ribonucleotide => Deamino-NAD+. ATP + Nicotinate D-ribonucleotide <=> Diphosphate + Deamino-NAD+ (R03005, EC 2.7.7.18). Catalysed by nicotinate-nucleotide adenylyltransferase: CAL12_17875.
5. Deamino-NAD+ => NAD+. ATP + Deamino-NAD+ + L-Glutamine + H2O <=> AMP + Diphosphate + NAD+ + L-Glutamate (R00257, EC 6.3.5.1). Catalysed by NAD+ synthase (glutamine-hydrolysing): CAL12_15940.

Reaction sequence 17 (genes listed for only part of it)
1. D-Erythrose 4-phosphate <=> 4-Phospho-D-erythronate. Reaction R01825. No gene is listed for this step.
2. 4-Phospho-D-erythronate <=> 2-Oxo-3-hydroxy-4-phosphobutanoate. Reaction R04210. No gene is listed for this step.
3. 2-Oxo-3-hydroxy-4-phosphobutanoate <=> O-Phospho-4-hydroxy-L-threonine. O-Phospho-4-hydroxy-L-threonine + 2-Oxoglutarate <=> 2-Oxo-3-hydroxy-4-phosphobutanoate + L-Glutamate (R05085, EC 2.6.1.52). Catalysed by phosphoserine aminotransferase: CAL12_18945.
4. O-Phospho-4-hydroxy-L-threonine => 2-Amino-3-oxo-4-phosphonooxybutyrate. O-Phospho-4-hydroxy-L-threonine + NAD+ <=> 2-Amino-3-oxo-4-phosphonooxybutyrate + NADH + H+ (R05681, EC 1.1.1.262). Catalysed by 4-hydroxythreonine-4-phosphate dehydrogenase: CAL12_18245.
5. 2-Amino-3-oxo-4-phosphonooxybutyrate => 3-Amino-2-oxopropyl phosphate. 2-Amino-3-oxo-4-phosphonooxybutyrate <=> 3-Amino-2-oxopropyl phosphate + CO2 (R07406, EC 1.1.1.262). Catalysed by 4-hydroxythreonine-4-phosphate dehydrogenase: CAL12_18245.
6. 3-Amino-2-oxopropyl phosphate => Pyridoxine phosphate. 3-Amino-2-oxopropyl phosphate + 1-Deoxy-D-xylulose 5-phosphate <=> Pyridoxine phosphate + Orthophosphate + 2 H2O (R05838, EC 2.6.99.2). Catalysed by pyridoxine 5-phosphate synthase: CAL12_08870.
7. Pyridoxine phosphate => Pyridoxal phosphate. Pyridoxine phosphate + Oxygen <=> Hydrogen peroxide + Pyridoxal phosphate (R00278, EC 1.4.3.5). Catalysed by pyridoxamine 5'-phosphate oxidase: CAL12_05395.

Reaction sequence 18 (genes listed for only part of it)
1. L-Valine <=> 3-Methyl-2-oxobutanoic acid. L-Valine + 2-Oxoglutarate <=> 3-Methyl-2-oxobutanoic acid + L-Glutamate (R01214, EC 2.6.1.42). Catalysed by branched-chain amino acid aminotransferase: CAL12_05700.
2. 3-Methyl-2-oxobutanoic acid => 2-Dehydropantoate. 5,10-Methylenetetrahydrofolate + 3-Methyl-2-oxobutanoic acid + H2O <=> Tetrahydrofolate + 2-Dehydropantoate (R01226, EC 2.1.2.11). Catalysed by 3-methyl-2-oxobutanoate hydroxymethyltransferase: CAL12_27115.
3. 2-Dehydropantoate => (R)-Pantoate. (R)-Pantoate + NADP+ <=> 2-Dehydropantoate + NADPH + H+ (R02472, EC 1.1.1.169). Catalysed by 2-dehydropantoate 2-reductase: CAL12_00415, CAL12_04655, CAL12_05825, CAL12_13045, CAL12_16920, CAL12_23100.
4. New starting compound: L-Aspartate => beta-Alanine. Reaction R00489. No gene is listed for this step.
5. (R)-Pantoate + beta-Alanine => Pantothenate. ATP + (R)-Pantoate + beta-Alanine <=> AMP + Diphosphate + Pantothenate (R02473, EC 6.3.2.1). Catalysed by pantoate--beta-alanine ligase: CAL12_25135.

Reaction sequence 19 (genes listed for only part of it)
1. Tetrahydrofolate => 5,10-Methylenetetrahydrofolate. 5,10-Methylenetetrahydrofolate + Glycine + H2O <=> Tetrahydrofolate + L-Serine (R00945, EC 2.1.2.1). Catalysed by glycine hydroxymethyltransferase: glyA (CAL12_24705).
2. 5,10-Methylenetetrahydrofolate <=> 5,10-Methenyltetrahydrofolate. 5,10-Methylenetetrahydrofolate + NADP+ <=> 5,10-Methenyltetrahydrofolate + NADPH (R01220, EC 1.5.1.5). Catalysed by methylenetetrahydrofolate dehydrogenase (NADP+) / methenyltetrahydrofolate cyclohydrolase: CAL12_06115, CAL12_11725.
3. 5,10-Methenyltetrahydrofolate <=> 10-Formyltetrahydrofolate. 5,10-Methenyltetrahydrofolate + H2O <=> 10-Formyltetrahydrofolate + H+ (R01655, EC 3.5.4.9). Catalysed by methylenetetrahydrofolate dehydrogenase (NADP+) / methenyltetrahydrofolate cyclohydrolase: CAL12_06115, CAL12_11725.
4. 10-Formyltetrahydrofolate => Tetrahydrofolate. Reaction R00943. No gene is listed for this step.

Further reactions
- Demethylmenaquinol => Menaquinol. Demethylmenaquinol + S-Adenosyl-L-methionine <=> Menaquinol + S-Adenosyl-L-homocysteine (R09736, EC 2.1.1.163). Catalysed by demethylmenaquinone methyltransferase / 2-methoxy-6-polyprenyl-1,4-benzoquinol methylase: CAL12_25595.
- Cob(II)yrinate a,c diamide => Adenosyl cobyrinate a,c diamide. 2 ATP + 2 Cob(II)yrinate a,c diamide + [Reduced NADPH---hemoprotein reductase] <=> 2 Triphosphate + 2 Adenosyl cobyrinate a,c diamide + [Oxidized NADPH---hemoprotein reductase] (R12184, EC 2.5.1.17). Catalysed by cob(I)alamin adenosyltransferase: CAL12_26755.
- Coproporphyrin III => Fe-coproporphyrin III. Fe-coproporphyrin III + 2 H+ <=> Coproporphyrin III + Fe2+ (R11329, EC 4.99.1.9). Catalysed by protoporphyrin/coproporphyrin ferrochelatase: CAL12_06225.
- L-Formylkynurenine => L-Kynurenine. L-Formylkynurenine + H2O <=> Formate + L-Kynurenine (R01959, EC 3.5.1.9). Catalysed by arylformamidase: CAL12_25060.
- D-Glucose 1-phosphate => UDP-glucose. UTP + D-Glucose 1-phosphate <=> Diphosphate + UDP-glucose (R00289, EC 2.7.7.9). Catalysed by UTP--glucose-1-phosphate uridylyltransferase: CAL12_05675.
- UDP-glucose => UDP-glucuronate. UDP-glucose + H2O + 2 NAD+ <=> UDP-glucuronate + 2 NADH + 2 H+ (R00286, EC 1.1.1.22). Catalysed by UDPglucose 6-dehydrogenase: CAL12_01065.
- L-Gulonate => L-Gulono-1,4-lactone. L-Gulono-1,4-lactone + H2O <=> L-Gulonate (R02933, EC 3.1.1.17). Catalysed by gluconolactonase: CAL12_00355, CAL12_06975, CAL12_09895, CAL12_13385, CAL12_18495, CAL12_24155.
- (2R)-3-Sulfolactate => 3-Sulfopyruvate. (2R)-3-Sulfolactate + NAD+ <=> 3-Sulfopyruvate + NADH + H+ (R07136, EC 1.1.1.337). Catalysed by L-2-hydroxycarboxylate dehydrogenase (NAD+): CAL12_19730.
- 3-Aminopropanal => beta-Alanine. 3-Aminopropanal + NAD+ + H2O <=> beta-Alanine + NADH + H+ (R00904, EC 1.2.1.3). Catalysed by aldehyde dehydrogenase (NAD+): CAL12_00450.
- 8-Amino-7-(carboxyamino)nonanoate => Dethiobiotin. 8-Amino-7-(carboxyamino)nonanoate + ATP <=> Dethiobiotin + ADP + Orthophosphate (R12934, EC 6.3.3.3). Catalysed by dethiobiotin synthetase: CAL12_04790.
- (R)-2-Hydroxybutane-1,2,4-tricarboxylate <=> Homoisocitrate (R09720, EC 4.2.1.114). Catalysed by methanogen homoaconitase small subunit: CAL12_21875.
- (R)-(Homo)2-citrate <=> (-)-threo-Iso(homo)2-citrate (R10391, EC 4.2.1.114). Catalysed by methanogen homoaconitase small subunit: CAL12_21875.
- (R)-(Homo)3-citrate <=> (-)-threo-Iso(homo)3-citrate (R10394, EC 4.2.1.114). Catalysed by methanogen homoaconitase small subunit: CAL12_21875.
- Chorismate => 4-Amino-4-deoxychorismate. Chorismate + L-Glutamine <=> 4-Amino-4-deoxychorismate + L-Glutamate (R01716, EC 2.6.1.85). Catalysed by para-aminobenzoate synthetase component I: CAL12_05430.
- 4-Amino-4-deoxychorismate => 4-Aminobenzoate. 4-Amino-4-deoxychorismate <=> 4-Aminobenzoate + Pyruvate (R05553, EC 4.1.3.38). Catalysed by 4-amino-4-deoxychorismate lyase: CAL12_05425.
- Phylloquinone => Phylloquinol. Phylloquinone + NADH + H+ <=> Phylloquinol + NAD+ (R03816, EC 1.6.5.2). Catalysed by NAD(P)H dehydrogenase (quinone): CAL12_12945; NAD(P)H dehydrogenase (quinone): CAL12_27940.
- Heme => Heme O. Heme + H2O + trans,trans-Farnesyl diphosphate <=> Heme O + Diphosphate (R07411, EC 2.5.1.141). Catalysed by heme o synthase: CAL12_01030.
- Heme O => Heme A. Heme O + H2O + 2 Acceptor <=> Heme A + 2 Reduced acceptor (R07412, EC 1.17.99.9). Catalysed by heme a synthase: CAL12_01025.
- GTP => 7,8-Dihydroneopterin 3'-triphosphate. GTP + H2O <=> 7,8-Dihydroneopterin 3'-triphosphate + Formate (R00424, EC 3.5.4.16). Catalysed by GTP cyclohydrolase IA: CAL12_09015, CAL12_23510; GTP cyclohydrolase IB: CAL12_18290.
- 7,8-Dihydroneopterin 3'-triphosphate => 6-Pyruvoyltetrahydropterin. 7,8-Dihydroneopterin 3'-triphosphate <=> 6-Pyruvoyltetrahydropterin + Triphosphate (R04286, EC 4.2.3.12). Catalysed by 6-pyruvoyltetrahydropterin/6-carboxytetrahydropterin synthase: CAL12_16005.
- 4-Methyl-5-(2-phosphooxyethyl)thiazole + 4-Amino-5-hydroxymethyl-2-methylpyrimidine diphosphate => Thiamin monophosphate. 4-Amino-5-hydroxymethyl-2-methylpyrimidine diphosphate + 4-Methyl-5-(2-phosphooxyethyl)thiazole <=> Diphosphate + Thiamin monophosphate (R03223, EC 2.5.1.3). Catalysed by thiamine-phosphate pyrophosphorylase: CAL12_24975.
- Menaquinone => Menaquinol. Menaquinone + H+ + NADH <=> Menaquinol + NAD+ (R02964, EC 1.6.5.2). Catalysed by NAD(P)H dehydrogenase (quinone): CAL12_12945; NAD(P)H dehydrogenase (quinone): CAL12_27940.
- NAD+ => NADP+. ATP + NAD+ <=> ADP + NADP+ (R00104, EC 2.7.1.23). Catalysed by NAD+ kinase: CAL12_06215.
- Dihydrofolate <=> Folate. Dihydrofolate + NAD+ <=> Folate + NADH + H+ (R02235, EC 1.5.1.3). Catalysed by dihydrofolate reductase: CAL12_02680.
- Folate => Tetrahydrofolate. Tetrahydrofolate + 2 NAD+ <=> Folate + 2 NADH + 2 H+ (R00937, EC 1.5.1.3). Catalysed by dihydrofolate reductase: CAL12_02680.
- Tetrahydrofolate <=> THF-L-glutamate. ATP + Tetrahydrofolate + L-Glutamate <=> ADP + Orthophosphate + THF-L-glutamate (R00942, EC 6.3.2.17). Catalysed by dihydrofolate synthase / folylpolyglutamate synthase: CAL12_12075.
- Folate => Tetrahydrofolate. Tetrahydrofolate + 2 NADP+ <=> Folate + 2 NADPH + 2 H+ (R00940, EC 1.5.1.3). Catalysed by dihydrofolate reductase: CAL12_02680.
- Dihydrofolate <=> Folate. Dihydrofolate + NADP+ <=> Folate + NADPH + H+ (R02236, EC 1.5.1.3). Catalysed by dihydrofolate reductase: CAL12_02680.
- 4-Amino-5-hydroxymethyl-2-methylpyrimidine => 4-Amino-2-methyl-5-(phosphooxymethyl)pyrimidine. ATP + 4-Amino-5-hydroxymethyl-2-methylpyrimidine <=> ADP + 4-Amino-2-methyl-5-(phosphooxymethyl)pyrimidine (R03471, EC 2.7.1.49). Catalysed by hydroxymethylpyrimidine/phosphomethylpyrimidine kinase: CAL12_24970, CAL12_25560.
- Enzyme N6-(dihydrolipoyl)lysine <=> Enzyme N6-(lipoyl)lysine. Enzyme N6-(dihydrolipoyl)lysine + NAD+ <=> Enzyme N6-(lipoyl)lysine + NADH + H+ (R07618, EC 1.8.1.4). Catalysed by dihydrolipoyl dehydrogenase: CAL12_11695, CAL12_11750, CAL12_19210.
- L-Methionine => S-Adenosyl-L-methionine. Orthophosphate + Diphosphate + S-Adenosyl-L-methionine <=> ATP + L-Methionine + H2O (R00177, EC 2.5.1.6). Catalysed by S-adenosylmethionine synthetase: CAL12_26680.
- Nicotinate => Nicotinate D-ribonucleotide. Nicotinate D-ribonucleotide + Diphosphate + ADP + Orthophosphate <=> Nicotinate + 5-Phospho-alpha-D-ribose 1-diphosphate + ATP + H2O + H+ (R01724, EC 6.3.4.21). Catalysed by nicotinate phosphoribosyltransferase: CAL12_08235.
- Cob(I)alamin => Cobamide coenzyme. ATP + Cob(I)alamin <=> Triphosphate + Cobamide coenzyme (R01492, EC 2.5.1.17). Catalysed by cob(I)alamin adenosyltransferase: CAL12_26755.
- 3-(4-Hydroxyphenyl)pyruvate => Homogentisate. 3-(4-Hydroxyphenyl)pyruvate + Oxygen <=> Homogentisate + CO2 (R02521, EC 1.13.11.27). Catalysed by 4-hydroxyphenylpyruvate dioxygenase: CAL12_22525.
- L-Cysteine => [Enzyme]-S-sulfanylcysteine. [Enzyme]-cysteine + L-Cysteine <=> [Enzyme]-S-sulfanylcysteine + L-Alanine (R07460, EC 2.8.1.7). Catalysed by cysteine desulfurase: CAL12_17170.
- Octanoic acid => [Lipoyl-carrier protein E2]-N6-octanoyl-L-lysine. ATP + Octanoic acid + Lipoyl-carrier protein E2 <=> [Lipoyl-carrier protein E2]-N6-octanoyl-L-lysine + AMP + Diphosphate (R12429, EC 6.3.1.20). Catalysed by lipoate---protein ligase: CAL12_15610.
- 7,8-Dihydrobiopterin => Tetrahydrobiopterin. Tetrahydrobiopterin + NADP+ <=> 7,8-Dihydrobiopterin + NADPH + H+ (R11765, EC 1.5.1.3). Catalysed by dihydrofolate reductase: CAL12_02680.
- THF-polyglutamate <=> THF-polyglutamate. ATP + THF-polyglutamate(n) + L-Glutamate <=> ADP + Orthophosphate + THF-polyglutamate(n+1) (R04241, EC 6.3.2.17). Catalysed by dihydrofolate synthase / folylpolyglutamate synthase: CAL12_12075.

The pathway described above: Biosynthesis of cofactors - Bordetella genomosp. 8
KEGG pathway bgv01240

Modules complete in this genome
- Tetrahydrofolate biosynthesis, GTP => THF (M00126)
- Adenine ribonucleotide biosynthesis, IMP => ADP,ATP (M00049)
- Pyrimidine ribonucleotide biosynthesis, UMP => UDP/UTP,CDP/CTP (M00052)
- Ubiquinone biosynthesis, prokaryotes, chorismate (+ polyprenyl-PP) => ubiquinol (M00117)
- Glutathione biosynthesis, glutamate => glutathione (M00118)
- Coenzyme A biosynthesis, pantothenate => CoA (M00120)
- Heme biosynthesis, plants and bacteria, glutamate => heme (M00121)
- Biotin biosynthesis, pimeloyl-ACP/CoA => biotin (M00123)
- Siroheme biosynthesis, glutamyl-tRNA => siroheme (M00846)
- Lipoic acid biosynthesis, plants and bacteria, octanoyl-ACP => dihydrolipoyl-E2/H (M00881)
- Molybdenum cofactor biosynthesis, GTP => molybdenum cofactor (M00880)
